# Metabolic pathways - Deinococcus ficus (part 2 of 8)
KEGG pathway dfc01100
Organism: Deinococcus ficus (Prokaryotes > Bacteria > Deinococcota > Deinococcus)
Projected from a reference pathway through KEGG orthologs, so not all of it need apply to this organism.

C5 isoprenoid biosynthesis, non-mevalonate pathway (module M00096, complete in this genome)
Step 6: 2-C-Methyl-D-erythritol 2,4-cyclodiphosphate <=> 1-Hydroxy-2-methyl-2-butenyl 4-diphosphate. 2-C-Methyl-D-erythritol 2,4-cyclodiphosphate + 2 Reduced ferredoxin <=> 1-Hydroxy-2-methyl-2-butenyl 4-diphosphate + H2O + 2 Oxidized ferredoxin (R08689, EC 1.17.7.1). Catalysed by (E)-4-hydroxy-3-methylbut-2-enyl-diphosphate synthase: DFI_09005. Alternatively: 1-Hydroxy-2-methyl-2-butenyl 4-diphosphate + H2O + Oxidized flavodoxin <=> 2-C-Methyl-D-erythritol 2,4-cyclodiphosphate + Reduced flavodoxin (R10859, EC 1.17.7.3). Catalysed by (E)-4-hydroxy-3-methylbut-2-enyl-diphosphate synthase: DFI_09005.
Step 7: 1-Hydroxy-2-methyl-2-butenyl 4-diphosphate <=> Isopentenyl diphosphate. 1-Hydroxy-2-methyl-2-butenyl 4-diphosphate + 2 Reduced ferredoxin + 2 H+ <=> Isopentenyl diphosphate + 2 Oxidized ferredoxin + H2O (R05884, EC 1.17.7.4). Catalysed by 4-hydroxy-3-methylbut-2-en-1-yl diphosphate reductase: DFI_07535.
Step 8: Isopentenyl diphosphate <=> Dimethylallyl diphosphate (R01123, EC 5.3.3.2). Catalysed by isopentenyl-diphosphate Delta-isomerase: DFI_06000.

Deoxyribonucleotide biosynthesis, ADP/GDP/CDP/UDP => dATP/dGTP/dCTP/dUTP (module M00053, complete in this genome)
Step 1: ADP <=> dADP. dADP + Thioredoxin disulfide + H2O <=> Thioredoxin + ADP (R02017, EC 1.17.4.1). Catalysed by ribonucleoside-diphosphate reductase alpha chain: DFI_13290, DFI_16675, DFI_18525; ribonucleoside-diphosphate reductase beta chain: DFI_16670.
Step 2: dADP <=> dATP. ATP + dADP <=> ADP + dATP (R01137, EC 2.7.4.6). Catalysed by nucleoside-diphosphate kinase: DFI_04755.
Step 3: New starting compound: GDP <=> dGDP. dGDP + Thioredoxin disulfide + H2O <=> GDP + Thioredoxin (R02019, EC 1.17.4.1). Catalysed by ribonucleoside-diphosphate reductase alpha chain: DFI_13290, DFI_16675, DFI_18525; ribonucleoside-diphosphate reductase beta chain: DFI_16670.
Step 4: dGDP <=> dGTP. ATP + dGDP <=> ADP + dGTP (R01857, EC 2.7.4.6). Catalysed by nucleoside-diphosphate kinase: DFI_04755.
Step 5: New starting compound: CDP <=> dCDP. dCDP + Thioredoxin disulfide + H2O <=> Thioredoxin + CDP (R02024, EC 1.17.4.1). Catalysed by ribonucleoside-diphosphate reductase alpha chain: DFI_13290, DFI_16675, DFI_18525; ribonucleoside-diphosphate reductase beta chain: DFI_16670.
Step 6: dCDP <=> dCTP. ATP + dCDP <=> ADP + dCTP (R02326, EC 2.7.4.6). Catalysed by nucleoside-diphosphate kinase: DFI_04755.
Step 7: New starting compound: UDP <=> dUDP. dUDP + Thioredoxin disulfide + H2O <=> Thioredoxin + UDP (R02018, EC 1.17.4.1). Catalysed by ribonucleoside-diphosphate reductase alpha chain: DFI_13290, DFI_16675, DFI_18525; ribonucleoside-diphosphate reductase beta chain: DFI_16670.
Step 8: dUDP <=> dUTP. ATP + dUDP <=> ADP + dUTP (R02331, EC 2.7.4.6). Catalysed by nucleoside-diphosphate kinase: DFI_04755.

Gluconeogenesis, oxaloacetate => fructose-6P (module M00003, complete in this genome)
Step 1: Oxaloacetate <=> Phosphoenolpyruvate. ATP + Oxaloacetate <=> ADP + Phosphoenolpyruvate + CO2 (R00341, EC 4.1.1.49). Catalysed by phosphoenolpyruvate carboxykinase (ATP): DFI_09080.
Step 2: Phosphoenolpyruvate <=> 2-Phospho-D-glycerate. Reaction R00658 (DFI_00015), as in step 9 of module M00001.
Step 3: 2-Phospho-D-glycerate <=> 3-Phospho-D-glycerate. Reaction R01518 (DFI_01355), as in step 8 of module M00001.
Step 4: 3-Phospho-D-glycerate <=> 3-Phospho-D-glyceroyl phosphate. Reaction R01512 (DFI_06950), as in step 7 of module M00001.
Step 5: 3-Phospho-D-glyceroyl phosphate <=> D-Glyceraldehyde 3-phosphate. Reaction R01061 (DFI_06945), as in step 6 of module M00001.
Step 6: D-Glyceraldehyde 3-phosphate <=> Glycerone phosphate. Reaction R01015 (DFI_06960), as in step 5 of module M00001.
Step 7: Glycerone phosphate + D-Glyceraldehyde 3-phosphate <=> D-Fructose 1,6-bisphosphate. Reaction R01068 (DFI_02275), as in step 4 of module M00001.
Step 8: D-Fructose 1,6-bisphosphate <=> D-Fructose 6-phosphate. D-Fructose 1,6-bisphosphate + H2O <=> D-Fructose 6-phosphate + Orthophosphate (R00762, EC 3.1.3.11). Catalysed by fructose-1,6-bisphosphatase II: DFI_09690.

Glyoxylate cycle (module M00012, complete in this genome)
Step 1: Acetyl-CoA + Oxaloacetate <=> Citrate. Reaction R00351 (DFI_03025, DFI_11400, DFI_11390), as in step 1 of module M00009.
Step 2: Citrate <=> cis-Aconitate. Reaction R01325 (DFI_04820), as in step 2 of module M00009.
Step 3: cis-Aconitate <=> Isocitrate. Reaction R01900 (DFI_04820), as in step 2 of module M00009.
Step 4: Isocitrate <=> Glyoxylate. Isocitrate <=> Succinate + Glyoxylate (R00479, EC 4.1.3.1). Catalysed by isocitrate/methylisocitrate lyase: DFI_05370.
Step 5: Acetyl-CoA + Glyoxylate <=> (S)-Malate. (S)-Malate + CoA <=> Acetyl-CoA + H2O + Glyoxylate (R00472, EC 2.3.3.9). Catalysed by malate synthase: DFI_05365. Alternatively: L-Malyl-CoA <=> Acetyl-CoA + Glyoxylate (R00473). No gene is listed for this reaction. Then: L-Malyl-CoA + H2O <=> (S)-Malate + CoA (R10612, EC 3.1.2.30). Catalysed by (3S)-malyl-CoA thioesterase: DFI_10115.
Step 6: (S)-Malate <=> Oxaloacetate. Reaction R00342 (DFI_01060), as in step 10 of module M00009.

UDP-MurNAc biosynthesis, Fru-6P => UDP-MurNAc (module M00995, complete in this genome)
Step 1: D-Fructose 6-phosphate <=> D-Glucosamine 6-phosphate. L-Glutamine + D-Fructose 6-phosphate <=> L-Glutamate + D-Glucosamine 6-phosphate (R00768, EC 2.6.1.16). Catalysed by glutamine---fructose-6-phosphate transaminase (isomerizing): DFI_03580, DFI_13115, DFI_15250, DFI_16015.
Step 2: D-Glucosamine 6-phosphate <=> alpha-D-Glucosamine 1-phosphate. alpha-D-Glucosamine 1-phosphate <=> D-Glucosamine 6-phosphate (R02060, EC 5.4.2.10). Catalysed by phosphoglucosamine mutase: DFI_08885.
Step 3: alpha-D-Glucosamine 1-phosphate <=> N-Acetyl-alpha-D-glucosamine 1-phosphate. Acetyl-CoA + alpha-D-Glucosamine 1-phosphate <=> CoA + N-Acetyl-alpha-D-glucosamine 1-phosphate (R05332, EC 2.3.1.157). Catalysed by bifunctional UDP-N-acetylglucosamine pyrophosphorylase / glucosamine-1-phosphate N-acetyltransferase: DFI_06160.
Step 4: N-Acetyl-alpha-D-glucosamine 1-phosphate <=> UDP-N-acetyl-alpha-D-glucosamine. UTP + N-Acetyl-alpha-D-glucosamine 1-phosphate <=> Diphosphate + UDP-N-acetyl-alpha-D-glucosamine (R00416, EC 2.7.7.23). Catalysed by bifunctional UDP-N-acetylglucosamine pyrophosphorylase / glucosamine-1-phosphate N-acetyltransferase: DFI_06160.
Step 5: UDP-N-acetyl-alpha-D-glucosamine <=> UDP-N-acetyl-3-(1-carboxyvinyl)-D-glucosamine. Phosphoenolpyruvate + UDP-N-acetyl-alpha-D-glucosamine <=> UDP-N-acetyl-3-(1-carboxyvinyl)-D-glucosamine + Orthophosphate (R00660, EC 2.5.1.7). Catalysed by UDP-N-acetylglucosamine 1-carboxyvinyltransferase: DFI_03125.
Step 6: UDP-N-acetyl-3-(1-carboxyvinyl)-D-glucosamine <=> UDP-N-acetylmuramate. UDP-N-acetylmuramate + NAD+ <=> UDP-N-acetyl-3-(1-carboxyvinyl)-D-glucosamine + NADH + H+ (R03191, EC 1.3.1.98). Catalysed by UDP-N-acetylmuramate dehydrogenase: DFI_08280. Alternatively: UDP-N-acetylmuramate + NADP+ <=> UDP-N-acetyl-3-(1-carboxyvinyl)-D-glucosamine + NADPH + H+ (R03192, EC 1.3.1.98). Catalysed by UDP-N-acetylmuramate dehydrogenase: DFI_08280.

Tryptophan biosynthesis, chorismate => tryptophan (module M00023, complete in this genome)
Step 1: Chorismate <=> Anthranilate. Chorismate + Ammonia <=> Anthranilate + Pyruvate + H2O (R00985, EC 4.1.3.27). Catalysed by anthranilate synthase component I: DFI_09155; anthranilate synthase component II: DFI_08990. Alternatively: Chorismate + L-Glutamine <=> Anthranilate + Pyruvate + L-Glutamate (R00986, EC 4.1.3.27). Catalysed by anthranilate synthase component I: DFI_09155; anthranilate synthase component II: DFI_08990.
Step 2: Anthranilate <=> N-(5-Phospho-D-ribosyl)anthranilate. N-(5-Phospho-D-ribosyl)anthranilate + Diphosphate <=> Anthranilate + 5-Phospho-alpha-D-ribose 1-diphosphate (R01073, EC 2.4.2.18). Catalysed by anthranilate phosphoribosyltransferase: DFI_08985.
Step 3: N-(5-Phospho-D-ribosyl)anthranilate <=> 1-(2-Carboxyphenylamino)-1-deoxy-D-ribulose 5-phosphate (R03509, EC 5.3.1.24). Catalysed by phosphoribosylanthranilate isomerase: DFI_13600.
Step 4: 1-(2-Carboxyphenylamino)-1-deoxy-D-ribulose 5-phosphate <=> Indoleglycerol phosphate. 1-(2-Carboxyphenylamino)-1-deoxy-D-ribulose 5-phosphate <=> Indoleglycerol phosphate + CO2 + H2O (R03508, EC 4.1.1.48). Catalysed by indole-3-glycerol phosphate synthase: DFI_06045.
Step 5: Indoleglycerol phosphate <=> L-Tryptophan. L-Serine + Indoleglycerol phosphate <=> L-Tryptophan + D-Glyceraldehyde 3-phosphate + H2O (R02722, EC 4.2.1.20). Catalysed by tryptophan synthase alpha chain: DFI_06735; tryptophan synthase beta chain: DFI_06730.

Threonine biosynthesis, aspartate => homoserine => threonine (module M00018, complete in this genome)
Step 1: L-Aspartate <=> 4-Phospho-L-aspartate. ATP + L-Aspartate <=> ADP + 4-Phospho-L-aspartate (R00480, EC 2.7.2.4). Catalysed by aspartate kinase: DFI_06940.
Step 2: 4-Phospho-L-aspartate <=> L-Aspartate 4-semialdehyde. L-Aspartate 4-semialdehyde + Orthophosphate + NADP+ <=> 4-Phospho-L-aspartate + NADPH + H+ (R02291, EC 1.2.1.11). Catalysed by aspartate-semialdehyde dehydrogenase: DFI_09420.
Step 3: L-Aspartate 4-semialdehyde <=> L-Homoserine. L-Homoserine + NAD+ <=> L-Aspartate 4-semialdehyde + NADH + H+ (R01773, EC 1.1.1.3). Catalysed by homoserine dehydrogenase: DFI_03925. Alternatively: L-Homoserine + NADP+ <=> L-Aspartate 4-semialdehyde + NADPH + H+ (R01775, EC 1.1.1.3). Catalysed by homoserine dehydrogenase: DFI_03925.
Step 4: L-Homoserine <=> O-Phospho-L-homoserine. ATP + L-Homoserine <=> ADP + O-Phospho-L-homoserine (R01771, EC 2.7.1.39). Catalysed by homoserine kinase: DFI_12235.
Step 5: O-Phospho-L-homoserine <=> L-Threonine. O-Phospho-L-homoserine + H2O <=> L-Threonine + Orthophosphate (R01466, EC 4.2.3.1). Catalysed by threonine synthase: DFI_12230.

Lycopene biosynthesis, geranylgeranyl-PP => lycopene (module M00097, complete in this genome)
Step 1: Geranylgeranyl diphosphate <=> Prephytoene diphosphate. 2 Geranylgeranyl diphosphate <=> Diphosphate + Prephytoene diphosphate (R02065, EC 2.5.1.32). Catalysed by 15-cis-phytoene synthase: DFI_00320.
Step 2: Prephytoene diphosphate <=> 15-cis-Phytoene. Prephytoene diphosphate <=> Diphosphate + 15-cis-Phytoene (R04218, EC 2.5.1.32). Catalysed by 15-cis-phytoene synthase: DFI_00320.
Step 3: 15-cis-Phytoene <=> 15,9'-dicis-Phytofluene. Reaction R09653. No gene is listed for this step.
Step 4: 15,9'-dicis-Phytofluene <=> 9,15,9'-tricis-zeta-Carotene. Reaction R09654. No gene is listed for this step.
Step 5: 9,15,9'-tricis-zeta-Carotene <=> 9,9'-dicis-zeta-Carotene. Reaction R09655. No gene is listed for this step.
Step 6: 9,9'-dicis-zeta-Carotene <=> 7,9,9'-tricis-Neurosporene. Reaction R09656. No gene is listed for this step.
Step 7: 7,9,9'-tricis-Neurosporene <=> 7,9,7',9'-tetracis-Lycopene. Reaction R09658. No gene is listed for this step.
Step 8: 7,9,7',9'-tetracis-Lycopene <=> Lycopene. Reaction R07512. No gene is listed for this step.
Step 9: From the product of step 2: 15-cis-Phytoene <=> all-trans-Phytofluene. 15-cis-Phytoene + Acceptor <=> all-trans-Phytofluene + Reduced acceptor (R09692, EC 1.3.99.28, 1.3.99.29, 1.3.99.31). Catalysed by phytoene desaturase: DFI_00325.
Step 10: all-trans-Phytofluene <=> all-trans-zeta-Carotene. all-trans-Phytofluene + Acceptor <=> all-trans-zeta-Carotene + Reduced acceptor (R04787, EC 1.3.99.28, 1.3.99.29, 1.3.99.31). Catalysed by phytoene desaturase: DFI_00325.
Step 11: all-trans-zeta-Carotene <=> all-trans-Neurosporene. all-trans-zeta-Carotene + Reduced acceptor + Oxygen <=> all-trans-Neurosporene + 2 H2O + Acceptor (R04798, EC 1.3.99.26, 1.3.99.28, 1.3.99.31). Catalysed by phytoene desaturase: DFI_00325.
Step 12: all-trans-Neurosporene <=> Lycopene. all-trans-Neurosporene + Reduced acceptor + Oxygen <=> Lycopene + Acceptor + 2 H2O (R04800, EC 1.3.99.26, 1.3.99.31). Catalysed by phytoene desaturase: DFI_00325.

Trehalose biosynthesis, D-glucose-1P => trehalose (module M00565, complete in this genome)
Step 1: D-Glucose 1-phosphate <=> ADP-glucose. ATP + D-Glucose 1-phosphate <=> Diphosphate + ADP-glucose (R00948, EC 2.7.7.27). Catalysed by glucose-1-phosphate adenylyltransferase: DFI_07005, DFI_10500.
Step 2: ADP-glucose <=> Amylose. ADP-glucose + Amylose <=> ADP + Amylose (R02421, EC 2.4.1.21). Catalysed by starch synthase: DFI_05220.
Step 3: Amylose <=> Starch (R02110, EC 2.4.1.18). Catalysed by 1,4-alpha-glucan branching enzyme: DFI_09280.
Step 4: Starch <=> Maltodextrin. Starch + n H2O <=> (n+1) Maltodextrin (R11261, EC 3.2.1.68). Catalysed by isoamylase: DFI_05820.
Step 5: Maltodextrin <=> 1-alpha-D-[(1->4)-alpha-D-Glucosyl](n-1)-alpha-D-glucopyranoside (R01824, EC 5.4.99.15). Catalysed by (1->4)-alpha-D-glucan 1-alpha-D-glucosylmutase: DFI_05805.
Step 6: 1-alpha-D-[(1->4)-alpha-D-Glucosyl](n-1)-alpha-D-glucopyranoside <=> alpha,alpha-Trehalose. 1-alpha-D-[(1->4)-alpha-D-Glucosyl](n-1)-alpha-D-glucopyranoside + H2O <=> alpha,alpha-Trehalose + Maltodextrin (R11256, EC 3.2.1.141). Catalysed by maltooligosyltrehalose trehalohydrolase: DFI_05810.

Menaquinone biosynthesis, futalosine pathway (module M00930, complete in this genome)
Step 1: Chorismate <=> 3-[(1-Carboxyvinyl)oxy]benzoate. Chorismate <=> 3-[(1-Carboxyvinyl)oxy]benzoate + H2O (R10666, EC 4.2.1.151). Catalysed by chorismate dehydratase: DFI_12980.
Step 2: 3-[(1-Carboxyvinyl)oxy]benzoate <=> 6-Amino-6-deoxyfutalosine. S-Adenosyl-L-methionine + 3-[(1-Carboxyvinyl)oxy]benzoate + H2O <=> 6-Amino-6-deoxyfutalosine + L-Methionine + HCO3- (R10667, EC 2.5.1.120). Catalysed by aminodeoxyfutalosine synthase: DFI_12970.
Step 3: 6-Amino-6-deoxyfutalosine <=> Futalosine. 6-Amino-6-deoxyfutalosine + H2O <=> Futalosine + Ammonia (R10695, EC 3.5.4.40). Catalysed by aminodeoxyfutalosine deaminase: DFI_08635.
Step 4: Futalosine <=> Dehypoxanthine futalosine. Futalosine + H2O <=> Dehypoxanthine futalosine + Hypoxanthine (R08587, EC 3.2.2.26). Catalysed by futalosine hydrolase: DFI_06205.
Step 5: Dehypoxanthine futalosine <=> Cyclic dehypoxanthine futalosine. Dehypoxanthine futalosine + S-Adenosyl-L-methionine <=> Cyclic dehypoxanthine futalosine + 5'-Deoxyadenosine + L-Methionine (R08588, EC 1.21.98.1). Catalysed by cyclic dehypoxanthinyl futalosine synthase: DFI_05870.
Step 6: Cyclic dehypoxanthine futalosine <=> 1,4-Dihydroxy-6-naphthoate. Cyclic dehypoxanthine futalosine <=> 1,4-Dihydroxy-6-naphthoate + Glycerone (R08589, EC 4.1.99.29). Catalysed by 5,8-dihydroxy-2-naphthoate synthase: DFI_10730.

Lysine biosynthesis, mediated by LysW, 2-aminoadipate => lysine (module M00031, complete in this genome)
Step 1: L-2-Aminoadipate <=> LysW-gamma-L-alpha-aminoadipate. L-2-Aminoadipate + alpha-Aminoadipate carrier protein LysW + ATP <=> LysW-gamma-L-alpha-aminoadipate + ADP + Orthophosphate (R09775, EC 6.3.2.43). Catalysed by [lysine-biosynthesis-protein LysW]---L-2-aminoadipate ligase: DFI_07055.
Step 2: LysW-gamma-L-alpha-aminoadipate <=> LysW-gamma-L-alpha-aminoadipyl 6-phosphate. LysW-gamma-L-alpha-aminoadipate + ATP <=> LysW-gamma-L-alpha-aminoadipyl 6-phosphate + ADP (R09776, EC 2.7.2.17). Catalysed by [amino group carrier protein]-L-2-aminoadipate/L-glutamate 6-kinase: DFI_07545.
Step 3: LysW-gamma-L-alpha-aminoadipyl 6-phosphate <=> LysW-gamma-L-alpha-aminoadipate 6-semialdehyde. LysW-gamma-L-alpha-aminoadipyl 6-phosphate + NADPH + H+ <=> LysW-gamma-L-alpha-aminoadipate 6-semialdehyde + NADP+ + Orthophosphate (R09777, EC 1.2.1.103). Catalysed by [amino group carrier protein]-6-phospho-L-2-aminoadipate/5-phospho-L-glutamate reductase: DFI_07605.
Step 4: LysW-gamma-L-alpha-aminoadipate 6-semialdehyde <=> LysW-gamma-L-lysine. LysW-gamma-L-alpha-aminoadipate 6-semialdehyde + L-Glutamate <=> LysW-gamma-L-lysine + 2-Oxoglutarate (R09778, EC 2.6.1.118). Catalysed by [amino-group carrier protein]-gamma-(L-lysyl/L-ornithyl)-L-glutamate aminotransferase: DFI_08425.
Step 5: LysW-gamma-L-lysine <=> L-Lysine. LysW-gamma-L-lysine + H2O <=> L-Lysine + alpha-Aminoadipate carrier protein LysW (R09779, EC 3.5.1.130). Catalysed by [amino group carrier protein]-lysine/ornithine hydrolase: DFI_03165.

Guanine ribonucleotide biosynthesis, IMP => GDP,GTP (module M00050, complete in this genome)
Step 1: IMP <=> Xanthosine 5'-phosphate. IMP + NAD+ + H2O <=> Xanthosine 5'-phosphate + NADH + H+ (R01130, EC 1.1.1.205). Catalysed by IMP dehydrogenase: DFI_11130.
Step 2: Xanthosine 5'-phosphate <=> GMP. ATP + Xanthosine 5'-phosphate + Ammonia <=> AMP + Diphosphate + GMP (R01230, EC 6.3.5.2). Catalysed by GMP synthase (glutamine-hydrolysing): DFI_03825. Alternatively: ATP + Xanthosine 5'-phosphate + L-Glutamine + H2O <=> AMP + Diphosphate + GMP + L-Glutamate (R01231, EC 6.3.5.2). Catalysed by GMP synthase (glutamine-hydrolysing): DFI_03825.
Step 3: GMP <=> GDP. ATP + GMP <=> ADP + GDP (R00332, EC 2.7.4.8). Catalysed by guanylate kinase: DFI_13550.
Step 4: GDP <=> GTP. ATP + GDP <=> ADP + GTP (R00330, EC 2.7.4.6). Catalysed by nucleoside-diphosphate kinase: DFI_04755.

Pyrimidine ribonucleotide biosynthesis, UMP => UDP/UTP,CDP/CTP (module M00052, complete in this genome)
Step 1: UMP <=> UDP. ATP + UMP <=> ADP + UDP (R00158, EC 2.7.4.22). Catalysed by uridylate kinase: DFI_06505.
Step 2: UDP <=> UTP. ATP + UDP <=> ADP + UTP (R00156, EC 2.7.4.6). Catalysed by nucleoside-diphosphate kinase: DFI_04755.
Step 3: UTP <=> CTP. ATP + UTP + Ammonia <=> ADP + Orthophosphate + CTP (R00571, EC 6.3.4.2). Catalysed by CTP synthase: pyrG (DFI_05980). Alternatively: ATP + UTP + L-Glutamine + H2O <=> ADP + Orthophosphate + CTP + L-Glutamate (R00573, EC 6.3.4.2). Catalysed by CTP synthase: pyrG.
Step 4: CTP <=> CDP. ATP + CDP <=> ADP + CTP (R00570, EC 2.7.4.6). Catalysed by nucleoside-diphosphate kinase: DFI_04755.

Lysine biosynthesis, 2-oxoglutarate => 2-oxoadipate (module M00433, complete in this genome)
Step 1: 2-Oxoglutarate + Acetyl-CoA <=> (R)-2-Hydroxybutane-1,2,4-tricarboxylate. Acetyl-CoA + H2O + 2-Oxoglutarate <=> (R)-2-Hydroxybutane-1,2,4-tricarboxylate + CoA (R00271, EC 2.3.3.14). Catalysed by homocitrate synthase: DFI_09345.
Step 2: (R)-2-Hydroxybutane-1,2,4-tricarboxylate <=> (Z)-But-1-ene-1,2,4-tricarboxylate. (R)-2-Hydroxybutane-1,2,4-tricarboxylate <=> (Z)-But-1-ene-1,2,4-tricarboxylate + H2O (R03444, EC 4.2.1.114). Catalysed by methanogen homoaconitase large subunit: DFI_07080; methanogen homoaconitase small subunit: DFI_07070.
Step 3: (Z)-But-1-ene-1,2,4-tricarboxylate <=> Homoisocitrate. Homoisocitrate <=> (Z)-But-1-ene-1,2,4-tricarboxylate + H2O (R04371, EC 4.2.1.114). Catalysed by methanogen homoaconitase large subunit: DFI_07080; methanogen homoaconitase small subunit: DFI_07070.
  Alternative to steps 2-3: (R)-2-Hydroxybutane-1,2,4-tricarboxylate <=> Homoisocitrate (R09720, EC 4.2.1.114). Catalysed by methanogen homoaconitase large subunit: DFI_07080; methanogen homoaconitase small subunit: DFI_07070.
Step 4: Homoisocitrate <=> 2-Oxoadipate. Homoisocitrate + NAD+ <=> 2-Oxoadipate + CO2 + NADH + H+ (R01934, EC 1.1.1.87). Catalysed by homoisocitrate dehydrogenase: DFI_05685.

Pantothenate biosynthesis, valine/L-aspartate => pantothenate (module M00119, complete in this genome)
Step 1: L-Valine <=> 3-Methyl-2-oxobutanoic acid. Reaction R01214 (DFI_07960), as in step 5 of module M00019.
Step 2: 3-Methyl-2-oxobutanoic acid <=> 2-Dehydropantoate. 5,10-Methylenetetrahydrofolate + 3-Methyl-2-oxobutanoic acid + H2O <=> Tetrahydrofolate + 2-Dehydropantoate (R01226, EC 2.1.2.11). Catalysed by 3-methyl-2-oxobutanoate hydroxymethyltransferase: DFI_02750.
Step 3: 2-Dehydropantoate <=> (R)-Pantoate. (R)-Pantoate + NADP+ <=> 2-Dehydropantoate + NADPH + H+ (R02472, EC 1.1.1.169). Catalysed by 2-dehydropantoate 2-reductase: DFI_14475.
Step 4: New starting compound: L-Aspartate <=> beta-Alanine. L-Aspartate <=> beta-Alanine + CO2 (R00489, EC 4.1.1.11). Catalysed by aspartate 1-decarboxylase: DFI_03940.
Step 5: (R)-Pantoate + beta-Alanine <=> Pantothenate. ATP + (R)-Pantoate + beta-Alanine <=> AMP + Diphosphate + Pantothenate (R02473, EC 6.3.2.1). Catalysed by pantoate--beta-alanine ligase: DFI_03870.

Pentose phosphate pathway, non-oxidative phase, fructose-6P => ribose-5P (module M00007, complete in this genome)
Step 1: D-Fructose 6-phosphate + D-Glyceraldehyde 3-phosphate <=> D-Erythrose 4-phosphate + D-Xylulose 5-phosphate (R01067, EC 2.2.1.1). Catalysed by transketolase: DFI_13545.
Step 2: D-Erythrose 4-phosphate + D-Fructose 6-phosphate <=> Sedoheptulose 7-phosphate + D-Glyceraldehyde 3-phosphate. Sedoheptulose 7-phosphate + D-Glyceraldehyde 3-phosphate <=> D-Erythrose 4-phosphate + D-Fructose 6-phosphate (R08575, EC 2.2.1.2). Catalysed by transaldolase: DFI_06790.
Step 3: Sedoheptulose 7-phosphate + D-Glyceraldehyde 3-phosphate <=> D-Ribose 5-phosphate + D-Xylulose 5-phosphate (R01641, EC 2.2.1.1). Catalysed by transketolase: DFI_13545.
Step 4: D-Xylulose 5-phosphate <=> D-Ribulose 5-phosphate. D-Ribulose 5-phosphate <=> D-Xylulose 5-phosphate (R01529, EC 5.1.3.1). Catalysed by ribulose-phosphate 3-epimerase: DFI_09505.
Step 5: D-Ribulose 5-phosphate <=> D-Ribose 5-phosphate. D-Ribose 5-phosphate <=> D-Ribulose 5-phosphate (R01056, EC 5.3.1.6). Catalysed by ribose 5-phosphate isomerase A: DFI_06630.

Coenzyme A biosynthesis, pantothenate => CoA (module M00120, complete in this genome)
Step 1: Pantothenate <=> D-4'-Phosphopantothenate. ATP + Pantothenate <=> ADP + D-4'-Phosphopantothenate (R03018, EC 2.7.1.33). Catalysed by type III pantothenate kinase: DFI_02340.
Step 2: D-4'-Phosphopantothenate <=> (R)-4'-Phosphopantothenoyl-L-cysteine. CTP + D-4'-Phosphopantothenate + L-Cysteine <=> CMP + Diphosphate + (R)-4'-Phosphopantothenoyl-L-cysteine (R04231, EC 6.3.2.5). Catalysed by phosphopantothenoylcysteine decarboxylase / phosphopantothenate---cysteine ligase: DFI_12260.
Step 3: (R)-4'-Phosphopantothenoyl-L-cysteine <=> Pantetheine 4'-phosphate. (R)-4'-Phosphopantothenoyl-L-cysteine <=> Pantetheine 4'-phosphate + CO2 (R03269, EC 4.1.1.36). Catalysed by phosphopantothenoylcysteine decarboxylase / phosphopantothenate---cysteine ligase: DFI_12260.
Step 4: Pantetheine 4'-phosphate <=> Dephospho-CoA. ATP + Pantetheine 4'-phosphate <=> Diphosphate + Dephospho-CoA (R03035, EC 2.7.7.3). Catalysed by pantetheine-phosphate adenylyltransferase: DFI_02790.
Step 5: Dephospho-CoA <=> CoA. ATP + Dephospho-CoA <=> ADP + CoA (R00130, EC 2.7.1.24). Catalysed by dephospho-CoA kinase: DFI_06390.

Molybdenum cofactor biosynthesis, GTP => molybdenum cofactor (module M00880, complete in this genome)
Step 1: GTP <=> (8S)-3',8-Cyclo-7,8-dihydroguanosine 5'-triphosphate. GTP + S-Adenosyl-L-methionine + Reduced acceptor <=> (8S)-3',8-Cyclo-7,8-dihydroguanosine 5'-triphosphate + 5'-Deoxyadenosine + L-Methionine + Acceptor (R09394, EC 4.1.99.22). Catalysed by GTP 3',8-cyclase: DFI_03515.
Step 2: (8S)-3',8-Cyclo-7,8-dihydroguanosine 5'-triphosphate <=> Precursor Z. (8S)-3',8-Cyclo-7,8-dihydroguanosine 5'-triphosphate + H2O <=> Precursor Z + Diphosphate (R11372, EC 4.6.1.17). Catalysed by cyclic pyranopterin monophosphate synthase: DFI_01960.
Step 3: Precursor Z <=> Molybdopterin. Precursor Z + 2 Thiocarboxy-[sulfur-carrier protein] <=> Molybdopterin + 2 Sulfur-carrier protein (R09395, EC 2.8.1.12). Catalysed by MoaE-MoaD fusion protein: DFI_11430.
Step 4: Molybdopterin <=> Adenylated molybdopterin. ATP + Molybdopterin <=> Diphosphate + Adenylated molybdopterin (R09726, EC 2.7.7.75). Catalysed by molybdopterin adenylyltransferase: DFI_06275.
Step 5: Adenylated molybdopterin <=> Molybdoenzyme molybdenum cofactor. Adenylated molybdopterin + Molybdate <=> Molybdoenzyme molybdenum cofactor + AMP + H2O (R09735, EC 2.10.1.1). Catalysed by molybdopterin molybdotransferase: DFI_04240.

Adenine ribonucleotide biosynthesis, IMP => ADP,ATP (module M00049, complete in this genome)
Step 1: IMP <=> N6-(1,2-Dicarboxyethyl)-AMP. GTP + IMP + L-Aspartate <=> GDP + Orthophosphate + N6-(1,2-Dicarboxyethyl)-AMP (R01135, EC 6.3.4.4). Catalysed by adenylosuccinate synthase: DFI_01645.
Step 2: N6-(1,2-Dicarboxyethyl)-AMP <=> AMP. N6-(1,2-Dicarboxyethyl)-AMP <=> Fumarate + AMP (R01083, EC 4.3.2.2). Catalysed by adenylosuccinate lyase: DFI_09240.
Step 3: AMP <=> ADP. ATP + AMP <=> 2 ADP (R00127, EC 2.7.4.3). Catalysed by adenylate kinase: DFI_11730.
Step 4: ADP <=> ATP. ATP + NDP <=> ADP + Nucleoside triphosphate (R00331, EC 2.7.4.6). Catalysed by nucleoside-diphosphate kinase: DFI_04755.

C1-unit interconversion, prokaryotes (module M00140, complete in this genome)
Step 1: Tetrahydrofolate <=> 5,10-Methylenetetrahydrofolate. 5,10-Methylenetetrahydrofolate + Glycine + H2O <=> Tetrahydrofolate + L-Serine (R00945, EC 2.1.2.1). Catalysed by glycine hydroxymethyltransferase: glyA (DFI_12110).
Step 2: 5,10-Methylenetetrahydrofolate <=> 5,10-Methenyltetrahydrofolate. 5,10-Methylenetetrahydrofolate + NADP+ <=> 5,10-Methenyltetrahydrofolate + NADPH (R01220, EC 1.5.1.5). Catalysed by methylenetetrahydrofolate dehydrogenase (NADP+) / methenyltetrahydrofolate cyclohydrolase: DFI_04660, DFI_09035.
Step 3: 5,10-Methenyltetrahydrofolate <=> 10-Formyltetrahydrofolate. 5,10-Methenyltetrahydrofolate + H2O <=> 10-Formyltetrahydrofolate + H+ (R01655, EC 3.5.4.9). Catalysed by methylenetetrahydrofolate dehydrogenase (NADP+) / methenyltetrahydrofolate cyclohydrolase: DFI_04660, DFI_09035.
Step 4: 10-Formyltetrahydrofolate <=> Tetrahydrofolate. Tetrahydrofolate + Formate + ATP <=> ADP + Orthophosphate + 10-Formyltetrahydrofolate (R00943, EC 6.3.4.3). Catalysed by formate--tetrahydrofolate ligase: DFI_06110.

Assimilatory sulfate reduction, sulfate => H2S (module M00176, complete in this genome)
Step 1: Sulfate <=> Adenylyl sulfate. ATP + Sulfate <=> Diphosphate + Adenylyl sulfate (R00529, EC 2.7.7.4). Catalysed by sulfate adenylyltransferase: DFI_17110.
Step 2: Adenylyl sulfate <=> 3'-Phosphoadenylyl sulfate. ATP + Adenylyl sulfate <=> ADP + 3'-Phosphoadenylyl sulfate (R00509, EC 2.7.1.25). Catalysed by adenylylsulfate kinase: DFI_17100.
Step 3: 3'-Phosphoadenylyl sulfate <=> Sulfite. Thioredoxin + 3'-Phosphoadenylyl sulfate <=> Thioredoxin disulfide + Sulfite + Adenosine 3',5'-bisphosphate (R02021, EC 1.8.4.8). Catalysed by phosphoadenosine phosphosulfate reductase: DFI_17105.
Step 4: Sulfite <=> Hydrogen sulfide. Hydrogen sulfide + 6 Oxidized ferredoxin + 3 H2O <=> Sulfite + 6 Reduced ferredoxin + 6 H+ (R00859, EC 1.8.7.1). Catalysed by sulfite reductase (ferredoxin): DFI_17095.

Glycine cleavage system (module M00621, complete in this genome)
Step 1: Glycine + Lipoylprotein <=> [Protein]-S8-aminomethyldihydrolipoyllysine + CO2 (R03425, EC 1.4.4.2). Catalysed by glycine cleavage system P protein (glycine dehydrogenase): DFI_01505.
Step 2: [Protein]-S8-aminomethyldihydrolipoyllysine + Tetrahydrofolate <=> Dihydrolipoylprotein + 5,10-Methylenetetrahydrofolate + Ammonia (R04125, EC 2.1.2.10). Catalysed by glycine cleavage system T protein (aminomethyltransferase): DFI_01515.
Step 3: Dihydrolipoylprotein <=> Lipoylprotein. Dihydrolipoylprotein + NAD+ <=> Lipoylprotein + NADH + H+ (R03815, EC 1.8.1.4). Catalysed by dihydrolipoyl dehydrogenase: DFI_02285, DFI_02445.
Step 4: From the substrate of step 2: Glycine + Tetrahydrofolate <=> Ammonia + 5,10-Methylenetetrahydrofolate. Glycine + Tetrahydrofolate + NAD+ <=> 5,10-Methylenetetrahydrofolate + Ammonia + CO2 + NADH + H+ (R01221, EC 1.4.1.27). Catalysed by glycine cleavage system P protein (glycine dehydrogenase): DFI_01505; dihydrolipoyl dehydrogenase: DFI_02285, DFI_02445; glycine cleavage system T protein (aminomethyltransferase): DFI_01515; glycine cleavage system H protein: DFI_01510.

Galactose degradation, Leloir pathway, galactose => alpha-D-glucose-1P (module M00632, complete in this genome)
Step 1: D-Galactose <=> alpha-D-Galactose (R10619, EC 5.1.3.3). Catalysed by aldose 1-epimerase: DFI_01730, DFI_17890.
Step 2: alpha-D-Galactose <=> alpha-D-Galactose 1-phosphate. ATP + alpha-D-Galactose <=> ADP + alpha-D-Galactose 1-phosphate (R01092, EC 2.7.1.6). Catalysed by galactokinase: DFI_17855.
Step 3: alpha-D-Galactose 1-phosphate + UDP-glucose <=> UDP-alpha-D-galactose + D-Glucose 1-phosphate. UDP-glucose + alpha-D-Galactose 1-phosphate <=> D-Glucose 1-phosphate + UDP-alpha-D-galactose (R00955, EC 2.7.7.12). Catalysed by UDPglucose--hexose-1-phosphate uridylyltransferase: DFI_17860.
Step 4: UDP-alpha-D-galactose <=> UDP-glucose. UDP-glucose <=> UDP-alpha-D-galactose (R00291, EC 5.1.3.2). Catalysed by UDP-glucose 4-epimerase: DFI_11385.

Leucine biosynthesis, 2-oxoisovalerate => 2-oxoisocaproate (module M00432, complete in this genome)
Step 1: 3-Methyl-2-oxobutanoic acid + Acetyl-CoA <=> alpha-Isopropylmalate. alpha-Isopropylmalate + CoA <=> Acetyl-CoA + 3-Methyl-2-oxobutanoic acid + H2O (R01213, EC 2.3.3.13). Catalysed by 2-isopropylmalate synthase: DFI_08405.
Step 2: alpha-Isopropylmalate => (2R,3S)-3-Isopropylmalate. alpha-Isopropylmalate <=> 2-Isopropylmaleate + H2O (R03968, EC 4.2.1.33). Catalysed by 3-isopropylmalate/(R)-2-methylmalate dehydratase large subunit: DFI_08790; 3-isopropylmalate/(R)-2-methylmalate dehydratase small subunit: DFI_08780. Then: (2R,3S)-3-Isopropylmalate <=> 2-Isopropylmaleate + H2O (R04001, EC 4.2.1.33). Catalysed by 3-isopropylmalate/(R)-2-methylmalate dehydratase large subunit: DFI_08790; 3-isopropylmalate/(R)-2-methylmalate dehydratase small subunit: DFI_08780.
Step 3: (2R,3S)-3-Isopropylmalate <=> 4-Methyl-2-oxopentanoate. (2R,3S)-3-Isopropylmalate + NAD+ <=> (2S)-2-Isopropyl-3-oxosuccinate + NADH + H+ (R04426, EC 1.1.1.85). Catalysed by 3-isopropylmalate dehydrogenase: DFI_08775. Then: 4-Methyl-2-oxopentanoate + CO2 <=> (2S)-2-Isopropyl-3-oxosuccinate (R01652). Non-enzymatic.
